One subsystem of bin16.mdl (vicru93/Community-scale-metabolic-modelling-in-AD), a genome-scale metabolic model of an organism or community that the file does not name: 7 reactions.
The model file names no subsystems; reactions are grouped by the subsystem or pathway that their identifiers have in BiGG, VMH, KEGG or MetaCyc, so a group may be only a fragment of its pathway.

1. L-Tyrosine:2-oxoglutarate aminotransferase, EC 2.6.1.5, 2.6.1.9, 2.6.1.1, 2.6.1.57
   L-Glutamate + p-hydroxyphenylpyruvate => 2-Oxoglutarate + L-Tyrosine  (cytosol)

2. all-trans-octaprenyl-diphosphate:4-hydroxybenzoate 3-octaprenyltransferase, EC 2.5.1.-, 2.5.1.39
   4-Hydroxybenzoate + Farnesylfarnesylgeraniol => 3-Octaprenyl-4-hydroxybenzoate + PPi + H+  (cytosol)

3. 3-octaprenyl-4-hydroxybenzoate carboxy-lyase, EC 4.1.1.-
   H+ + 3-Octaprenyl-4-hydroxybenzoate => CO2 + 2-Octaprenylphenol  (cytosol)

4. Chorismate hydroxymutase, EC 5.4.4.2, 5.4.99.6
   Chorismate => Isochorismate  (cytosol)

5. (1R,6R)-6-hydroxy-2-succinylcyclohexa-2,4-diene-1-carboxylate hydrolyase (2-succinylbenzoate-forming), EC 4.2.1.113
   SHCHC => H2O + Succinylbenzoate  (cytosol)

6. O-Succinylbenzoate:CoA ligase (AMP-forming), EC 6.2.1.26
   Succinylbenzoate + ATP + CoA => PPi + AMP + H+ + Succinylbenzoyl-CoA  (cytosol)

7. S-adenosyl-L-methionine:3-(all-trans-octaprenyl)benzene-1,2-diol 2-O-methyltransferase, EC 2.1.1.222
   S-Adenosyl-L-methionine + 2-Octaprenyl-6-hydroxyphenol => S-Adenosyl-homocysteine + H+ + 2-Octaprenyl-6-methoxyphenol  (cytosol)

Subsystem: Ubiquinone and other terpenoid-quinone biosynthesis